One subsystem of EMBL GEMs Arthrobacter castelli DSM 16402, a genome-scale metabolic model of Arthrobacter castelli DSM 16402: 4 reactions and 5 genes.
The model file names no subsystems; reactions are grouped by the subsystem or pathway that their identifiers have in BiGG, VMH, KEGG or MetaCyc, so a group may be only a fragment of its pathway.

- Allantoin + H2O -> Allantoate + H+ in the cytosol. Allantoinase (EC 3.5.2.5), encoded by WP_026821023.1 or WP_051298991.1.
- CO2 + 5,10-Methylenetetrahydrofolate + NADH + Ammonium -> Glycine + NAD+ + 5,6,7,8-Tetrahydrofolate in the cytosol. GLYCL 2 (EC 2.1.2.10), encoded by WP_026819922.1 or WP_035768233.1.
- CO2 + H2O <-> Carbonic acid in the cytosol. Carboxylic acid dissociation, encoded by WP_026819252.1.
- 2 H+ + H2O + (-)-Ureidoglycolate -> CO2 + Glyoxylate + 2 Ammonium in the cytosol. Ureidoglycolate hydrolase (EC 3.5.3.19), no gene assigned.

Subsystem: Nitrogen metabolism